One subsystem of AGORA2 Staphylococcus aureus M0943, a genome-scale metabolic model of Staphylococcus aureus M0943, version 2.01: 10 reactions and 4 genes.

1. DCMP Deaminase, EC 3.5.4.12
   dCMP + H2O + H+ <=> dUMP + Ammonium  (cytosol)
   Genes: U3Q_RS11305

2. 5-Nucleotidase (dUMP), EC 3.1.3.5, 3.1.3.89
   dUMP + H2O => Deoxyuridine + phosphate  (cytosol)
   Genes: U3Q_RS17320

3. 5-Nucleotidase (UMP), EC 3.1.3.5
   H2O + UMP => phosphate + Uridine  (cytosol)
   Genes: U3Q_RS17320

4. Pyrimidine-Nucleoside Phosphorylase (Uracil), EC 2.4.2.2, 2.4.2.3
   phosphate + Uridine <=> alpha-D-Ribose 1-phosphate + uracil  (cytosol)
   Genes: U3Q_RS14365

5. pyrimidine nucleoside phosphorylase cytosine, EC 2.4.2.2
   cytosine + alpha-D-Ribose 1-phosphate <=> Cytidine + phosphate  (cytosol)
   Genes: U3Q_RS14365

6. Cytidine Deaminase, EC 3.5.4.5
   Cytidine + H2O + H+ => Ammonium + Uridine  (cytosol)
   Genes: U3Q_RS11205

7. 5-Nucleotidase (dCMP), EC 3.1.3.5, 3.1.3.89
   dCMP + H2O => Deoxycytidine + phosphate  (cytosol)
   Genes: U3Q_RS17320

8. Deoxycytidine Deaminase, EC 3.5.4.5
   Deoxycytidine + H2O + H+ => Deoxyuridine + Ammonium  (cytosol)
   Genes: U3Q_RS11205

9. 5-Nucleotidase (CMP), EC 3.1.3.5, 3.1.3.91
   CMP + H2O => Cytidine + phosphate  (cytosol)
   Genes: U3Q_RS17320

10. 5-Nucleotidase (dTMP), EC 3.1.3.35, 3.1.3.5, 3.1.3.89
   dTMP + H2O => phosphate + Thymidine  (cytosol)
   Genes: U3Q_RS17320

Genes: U3Q_RS11205, U3Q_RS11305, U3Q_RS17320, U3Q_RS14365

Subsystem: Pyrimidine catabolism